One subsystem of Gut microbiome atlas model msp_0924, a genome-scale metabolic model of Methanobrevibacter smithii 2 (metagenomic species pangenome msp_0924): 23 reactions.
The model file names no subsystems; reactions are grouped by the subsystem or pathway that their identifiers have in BiGG, VMH, KEGG or MetaCyc, so a group may be only a fragment of its pathway.

1. rxn03644, EC 5.-.-.-
   D-arabino-6-Phospho-hex-3-ulose <=> D-fructose-6-phosphate  (cytosol)

2. ATP:D-fructose-6-phosphate 1-phosphotransferase, EC 2.7.1.11
   ATP + D-fructose-6-phosphate => ADP + D-fructose-1,6-bisphosphate  (cytosol)

3. D-Fructose-1,6-bisphosphate 1-phosphohydrolase, EC 3.1.3.11
   H2O + D-fructose-1,6-bisphosphate => Phosphate + H+ + D-fructose-6-phosphate  (cytosol)

4. D-Fructose-1,6-bisphosphate D-glyceraldehyde-3-phosphate-lyase, EC 4.1.2.13
   D-fructose-1,6-bisphosphate <=> Glycerone-phosphate + Glyceraldehyde3-phosphate  (cytosol)

5. sulfopyruvate carboxy-lyase, EC 4.1.1.79
   H+ + 3-Sulfopyruvate => CO2 + Sulfoacetaldehyde  (cytosol)

6. carbon-monoxide,water:ferredoxin oxidoreductase, EC 1.2.7.4
   H2O + CO + Oxidizedferredoxin <=> CO2 + 3 H+ + Reducedferredoxin  (cytosol)

7. (2R)-O-phospho-3-sulfolactate sulfo-lyase, EC 4.4.1.19
   Phosphoenolpyruvate + Sulfite => (2R)-Phosphosulfolactate  (cytosol)

8. (R)-2-phospho-3-sulfolactate phosphohydrolase, EC 3.1.3.71
   H2O + (2R)-Phosphosulfolactate => Phosphate + H+ + (2R)-3-Sulfolactate  (cytosol)

9. 1-Hydroxypentane-1,2,5-tricarboxylate:NAD+ oxidoreductase, EC 1.1.1.-
   NAD + 1-Hydroxypentane-1,2,5-tricarboxylate => NADH + CO2 + 2-Oxopimelate  (cytosol)

10. rxn11859, EC 4.1.3.-
   H2O + Acetyl-CoA + 2-Oxopimelate => CoA + H+ + (R)-(homo)3citrate  (cytosol)

11. 1-Hydroxyhexane-1,2,6-tricarboxylate:NAD+ oxidoreductase, EC 1.1.1.-
   NAD + 1-Hydroxyhexane-1,2,6-tricarboxylate => NADH + CO2 + 2-Oxosuberate  (cytosol)

12. rxn11858, EC 4.1.3.-
   H2O + Acetyl-CoA + 2-Oxoadipate => CoA + H+ + (R)-(homo)2citrate  (cytosol)

13. Formylmethanofuran:5,6,7,8-tetrahydromethanopterin, EC 2.3.1.101
   Methanofuran + 5-Formyl-H4MPT => H+ + Formylmethanofuran + H4MPT  (cytosol)

14. rxn07849, EC 1.2.99.5
   H2O + Formylmethanofuran <=> Formate + Methanofuran  (cytosol)

15. rxn07847, EC 4.3.-.-
   Formaldehyde + H4MPT => H2O + 5,10-Methylenetetrahydromethanopterin  (cytosol)

16. 5,10-Methylenetetrahydromethanopterin:coenzyme-F420 oxidoreductase, EC 1.5.99.9
   H+ + Coenzyme F420 + 5,10-Methylenetetrahydromethanopterin <=> Reduced coenzyme F420 + 5,10-Methenyltetrahydromethanopterin  (cytosol)

17. 5,10-Methylenetetrahydromethanopterin:coenzyme-F420 oxidoreductase, EC 1.5.99.11
   Reduced coenzyme F420 + 5,10-Methylenetetrahydromethanopterin <=> Coenzyme F420 + 5-Methyl-H4MPT  (cytosol)

18. Hydrogen:(acceptor) oxidoreductase, EC 1.12.98.1
   Coenzyme F420 + H2 => Reduced coenzyme F420  (cytosol)

19. 5-Methyl-5,6,7,8-tetrahydromethanopterin:2-mercaptoethanesulfonate, EC 2.1.1.86
   CoM + 5-Methyl-H4MPT => H4MPT + Methyl CoM  (cytosol)

20. 2-(Methylthio)ethanesulfonate:N-(7-thioheptanoyl)-3-O-, EC 2.8.4.1
   Methyl CoM + HTP => Methane + CoM-S-S-CoB  (cytosol)

21. Coenzyme B:coenzyme M:methanophenazine oxidoreductase, EC 1.8.98.1
   CoM-S-S-CoB + Dihydromethanophenazine => CoM + HTP + Methanophenazine  (cytosol)

22. 5,10-Methenyltetrahydromethanopterin 10-hydrolase (decyclizing), EC 3.5.4.27
   H2O + 5,10-Methenyltetrahydromethanopterin <=> H+ + 5-Formyl-H4MPT  (cytosol)

23. hydrogen:N5,N10-methenyltetraydromethanopterin oxidoreductase, EC 1.12.98.2
   5,10-Methenyltetrahydromethanopterin + H2 => H+ + 5,10-Methylenetetrahydromethanopterin  (cytosol)

Subsystem: Methane metabolism